Glycine, serine, alanine, and threonine metabolism in Escherichia coli 99 0678
Subsystem of AGORA2 Escherichia coli 99 0678, a genome-scale metabolic model of Escherichia coli 99 0678, version 2.01. It holds 21 reactions and 32 genes.

reaction | equation | compartment | EC | gene rule | PMID
ASPKi: aspartate kinase, irreversible | L-aspartate + ATP => 4-Phospho-L-aspartate + ADP | cytosol | - | 1005422.3.323.peg or 1005422.3.4883.peg or 1005422.3.5009.peg | -
ASAD: aspartate-semialdehyde dehydrogenase | L-Aspartate 4-semialdehyde + NADP+ + phosphate <=> 4-Phospho-L-aspartate + H+ + NADPH | cytosol | 1.2.1.11 | 1005422.3.4348_2.peg | -
CHOLD: choline dehydrogenase | Choline + NAD+ => betaine aldehyde + H+ + NADH | cytosol | 1.1.1.-, 1.1.1.1 | BD10_RS20650 or (BD10_RS15225 or BD10_RS22900 or BD10_RS23330 or BD10_RS20555 or BD10_RS23705) | -
BETALDHx: betaine-aldehyde dehydrogenase | betaine aldehyde + H2O + NAD+ => glycine betaine + 2 H+ + NADH | cytosol | 1.2.1.8 | BD10_RS20645 | -
BETALDHy: betaine-aldehyde dehydrogenase | betaine aldehyde + H2O + NADP+ => glycine betaine + 2 H+ + NADPH | cytosol | 1.2.1.8 | BD10_RS20645 | -
HSDx: homoserine dehydrogenase (NADH) | L-homoserine + NAD+ <=> L-Aspartate 4-semialdehyde + H+ + NADH | cytosol | 1.1.1.3 | 1005422.3.323_1.peg or 1005422.3.4883_1.peg | -
HSDy: homoserine dehydrogenase (NADPH) | L-homoserine + NADP+ <=> L-Aspartate 4-semialdehyde + H+ + NADPH | cytosol | 1.1.1.3 | 1005422.3.323.peg or 1005422.3.4883.peg | -
HSK: homoserine kinase | ATP + L-homoserine => ADP + H+ + O-phosphonato-L-homoserine(2-) | cytosol | 2.7.1.39 | 1005422.3.324_6.peg | -
THRS: Threonine Synthase | H2O + O-phosphonato-L-homoserine(2-) => phosphate + L-threonine | cytosol | 4.2.3.1 | 1005422.3.325.peg | -
THRAi: Threonine aldolase | L-threonine => Acetaldehyde + Glycine | cytosol | - | 1005422.3.1303.peg | -
GCCa: glycine-cleavage complex | Glycine + H+ + Lipoylprotein => S-Aminomethyldihydrolipoylprotein + CO2 | cytosol | 1.4.4.2 | BD10_RS06375 | -
GCCb: glycine cleavage complex | S-Aminomethyldihydrolipoylprotein + 5,6,7,8-Tetrahydrofolate => Dihydrolipolprotein + 5,10-Methylenetetrahydrofolate + Ammonium | cytosol | 2.1.2.10 | (BD10_RS06370 and BD10_RS06365) or (WP_001028610.1 or BD10_RS08230) | -
GCCc: glycine-cleavage complex | Dihydrolipolprotein + NAD+ => H+ + Lipoylprotein + NADH | cytosol | 1.8.1.4 | BD10_RS21750 or (BD10_RS06375 and BD10_RS06370) or (unknown gene and BD10_RS06370 and unknown gene) | -
GHMT2r: Glycine Hydroxymethyltransferase, Reversible | L-serine + 5,6,7,8-Tetrahydrofolate <=> Glycine + H2O + 5,10-Methylenetetrahydrofolate | cytosol | 2.1.2.1 | 1005422.3.3492.peg | -
GLYAT: glycine C-acetyltransferase | Acetyl-CoA + Glycine <=> L-2-amino-3-oxobutanoic acid + CoA | cytosol | 2.3.1.29 | 1005422.3.4506_4.peg | -
THRD: L-threonine dehydrogenase | NAD+ + L-threonine => L-2-amino-3-oxobutanoic acid + H+ + NADH | cytosol | 1.1.1.103 | 1005422.3.4505.peg | -
THRD_L: L-Threonine Deaminase | L-threonine => 2-Oxobutanoate + Ammonium | cytosol | 4.3.1.19 | 1005422.3.4097_2.peg or 1005422.3.4704_3.peg | -
OCSERAL: O-carbamoyl-L-serine ammonia-lyase (decarboxylating; pyruvate-forming) | H2O + H+ + O-Carbamoyl-L-serine <=> CO2 + 2 Ammonium + Pyruvate | cytosol | - | WP_000626399.1 | -
PSERT: Phosphoserine Transaminase | 3-phosphonatooxypyruvate(3-) + L-glutamate => 2-Oxoglutarate + O-Phospho-L-serine | cytosol | 2.6.1.52 | 1005422.3.1340_2.peg | -
PSP_L: Phosphoserine Phosphatase (L-Serine) | H2O + O-Phospho-L-serine => phosphate + L-serine | cytosol | 3.1.3.3 | 1005422.3.306_4.peg | -
SERD_D: d_Serine deaminase | D-serine => Ammonium + Pyruvate | cytosol | 4.3.1.18 | WP_000426437.1 or BD10_RS08830 | -

Genes: 1005422.3.4348_2.peg, 1005422.3.323.peg, 1005422.3.4883.peg, 1005422.3.5009.peg, BD10_RS20645, BD10_RS20650, BD10_RS15225, BD10_RS22900, BD10_RS23330, BD10_RS20555, BD10_RS23705, BD10_RS06375, BD10_RS06370, BD10_RS06365, WP_001028610.1, BD10_RS08230, BD10_RS21750, 1005422.3.3492.peg, 1005422.3.4506_4.peg, 1005422.3.323_1.peg, 1005422.3.4883_1.peg, 1005422.3.324_6.peg, WP_000626399.1, 1005422.3.1340_2.peg, 1005422.3.306_4.peg, WP_000426437.1, BD10_RS08830, 1005422.3.1303.peg, 1005422.3.4505.peg, 1005422.3.4097_2.peg, 1005422.3.4704_3.peg, 1005422.3.325.peg